Cardiolipin Biosynthesis CL(16:0/18:2(9Z,12Z)/22:0/22:1(13Z)) (SMP0081145, PW082161)

Organism: Arabidopsis thaliana
Category: Metabolic

Summary
Cardiolipin (CL) is an important component of the inner mitochondrial membrane, and it is essential for the optimal function of numerous enzymes that are involved in mitochondrial energy metabolism (Wikipedia). Cardiolipin biosynthesis occurs mainly in the mitochondria. All membrane-localized enzymes are coloured dark green in the image. First, dihydroxyacetone phosphate (or glycerone phosphate) from glycolysis is used by the chloroplastic enzyme glycerol-3-phosphate dehydrogenase [NAD(+)] to synthesize sn-glycerol 3-phosphate. Second, the mitochondrial enzyme glycerol-3-phosphate acyltransferase esterifies an acyl-group to the sn-1 position of sn-glycerol 3-phosphate to form 1-acyl-sn-glycerol 3-phosphate (lysophosphatidic acid or LPA). Third, the enzyme 1-acyl-sn-glycerol-3-phosphate acyltransferase converts LPA into phosphatidic acid (PA or 1,2-diacyl-sn-glycerol 3-phosphate) by esterifying an acyl-group to the sn-2 position of the glycerol backbone. PA is then transferred to the inner mitochondrial membrane to continue cardiolipin synthesis. Fourth, magnesium-dependent phosphatidate cytidylyltransferase catalyzes the conversion of PA into CDP-diacylglycerol. Fifth, CDP-diacylglycerol--glycerol-3-phosphate 3-phosphatidyltransferase synthesizes phosphatidylglycerophosphate (PGP). Sixth, phosphatidylglycerophosphatase and protein-tyrosine phosphatase dephosphorylates PGP to form phosphatidylglycerol (PG). Last, cardiolipin synthase catalyzes the synthesis of cardiolipin by transferring a phosphatidyl group from a second CDP-diacylglycerol to PG. It requires a divalent metal cation cofactor.

Reactions
1. NADH + Dihydroxyacetone phosphate + Hydrogen Ion => NAD + Glycerol 3-phosphate; enzyme: Glycerol-3-phosphate dehydrogenase [NAD(+)], chloroplastic (DHAPRD)
2. Palmityl-CoA + Glycerol 3-phosphate => Coenzyme A + LPA(16:0/0:0); enzyme: glycerol-3-phosphate acyltransferase 1 (GPAT1)
3. Linoleoyl-CoA + LPA(16:0/0:0) => Coenzyme A + PA(16:0/18:2(9Z,12Z)); enzyme: 1-acyl-sn-glycerol-3-phosphate acyltransferase 3 (LPAT3)
4. Transport: PA(16:0/18:2(9Z,12Z)) [Mitochondrial Outer Membrane] => PA(16:0/18:2(9Z,12Z)) [Mitochondrial Inner Membrane]
5. Cytidine triphosphate + PA(16:0/18:2(9Z,12Z)) => CDP-DG(16:0/18:2(9Z,12Z)) + Pyrophosphate; enzyme: Phosphatidate cytidylyltransferase 1 (CDS1); EC 2.7.7.41
6. CDP-DG(16:0/18:2(9Z,12Z)) + Glycerol 3-phosphate => Cytidine monophosphate + PGP(16:0/18:2(9Z,12Z)); enzyme: CDP-diacylglycerol--glycerol-3-phosphate 3-phosphatidyltransferase 1, chloroplastic (PGP1); EC 2.7.8.5
7. Water + PGP(16:0/18:2(9Z,12Z)) => PG(16:0/18:2(9Z,12Z)) + Phosphate; enzyme: Putative dual specificity protein phosphatase DSP8 (AT2G35680)
8. PG(16:0/18:2(9Z,12Z)) + CDP-DG(22:0/22:1(13Z)) => Cytidine monophosphate + CL(16:0/18:2(9Z,12Z)/22:0/22:1(13Z)); enzyme: Cardiolipin synthase (CMP-forming), mitochondrial (CLS)

Linked pathways
Glycolysis via Dihydroxyacetone phosphate

Proteins
Cardiolipin synthase (CMP-forming), mitochondrial (CLS, Q93YW7); Phosphatidate cytidylyltransferase 1 (CDS1, O04928); 1-acyl-sn-glycerol-3-phosphate acyltransferase 3 (LPAT3, Q9SYC8); Putative dual specificity protein phosphatase DSP8 (AT2G35680, Q9ZQP1); glycerol-3-phosphate acyltransferase 1 (GPAT1, Q9SHJ5); CDP-diacylglycerol--glycerol-3-phosphate 3-phosphatidyltransferase 1, chloroplastic (PGP1, O80952); Glycerol-3-phosphate dehydrogenase [NAD(+)] 1, chloroplastic (DHAPRD, Q9SCX9)

Metabolites
CDP-DG(16:0/18:2(9Z,12Z)); CDP-DG(22:0/22:1(13Z)); CL(16:0/18:2(9Z,12Z)/22:0/22:1(13Z)); Coenzyme A; Cytidine monophosphate; Cytidine triphosphate; Dihydroxyacetone phosphate; Glycerol 3-phosphate; Hydrogen Ion; LPA(16:0/0:0); Linoleoyl-CoA; NAD; NADH; PA(16:0/18:2(9Z,12Z)); PG(16:0/18:2(9Z,12Z)); PGP(16:0/18:2(9Z,12Z)); Palmityl-CoA; Phosphate; Pyrophosphate; Water